# Glycerophospholipid metabolism - Lentilactobacillus buchneri NRRL B-30929
KEGG pathway lbh00564
Organism: Lentilactobacillus buchneri NRRL B-30929 (Prokaryotes > Bacteria > Bacilli > Lentilactobacillus)
Genes are placed on KEGG's reference pathway by orthology. The organism may not use every step.
Class: Metabolism > Lipid metabolism

## Reactions
  Phosphatidate => CDP-diacylglycerol. CTP + Phosphatidate <=> Diphosphate + CDP-diacylglycerol (R01799, EC 2.7.7.41). Catalysed by phosphatidate cytidylyltransferase: Lbuc_0978.
  1,2-Diacyl-sn-glycerol => Phosphatidate. ATP + 1,2-Diacyl-sn-glycerol <=> ADP + Phosphatidate (R02240, EC 2.7.1.107). Catalysed by diacylglycerol kinase (ATP): Lbuc_1683.
  sn-Glycero-3-phosphocholine => sn-Glycerol 3-phosphate + Choline. sn-Glycero-3-phosphocholine + H2O <=> Choline + sn-Glycerol 3-phosphate (R01030, EC 3.1.4.46). Catalysed by glycerophosphoryl diester phosphodiesterase: Lbuc_0122, Lbuc_0130, Lbuc_0885, Lbuc_1162, Lbuc_2247.
  sn-Glycerol 3-phosphate <=> Glycerone phosphate. sn-Glycerol 3-phosphate + NAD+ <=> Glycerone phosphate + NADH + H+ (R00842, EC 1.1.1.94). Catalysed by glycerol-3-phosphate dehydrogenase (NAD(P)+): Lbuc_1333.
  1-Acyl-sn-glycerol 3-phosphate => Phosphatidate. Phosphatidate + CoA <=> 1-Acyl-sn-glycerol 3-phosphate + Acyl-CoA (R02241, EC 2.3.1.51). Catalysed by 1-acyl-sn-glycerol-3-phosphate acyltransferase: Lbuc_0966.
  sn-Glycerol 3-phosphate <=> Glycerone phosphate. sn-Glycerol 3-phosphate + NADP+ <=> Glycerone phosphate + NADPH + H+ (R00844, EC 1.1.1.94). Catalysed by glycerol-3-phosphate dehydrogenase (NAD(P)+): Lbuc_1333.
  sn-Glycerol 3-phosphate => CDP-glycerol. CTP + sn-Glycerol 3-phosphate <=> Diphosphate + CDP-glycerol (R00856, EC 2.7.7.39). Catalysed by glycerol-3-phosphate cytidylyltransferase: Lbuc_1640.
  sn-Glycerol 3-phosphate => 1-Acyl-sn-glycerol 3-phosphate. Acyl phosphate + sn-Glycerol 3-phosphate <=> 1-Acyl-sn-glycerol 3-phosphate + Orthophosphate (R12241, EC 2.3.1.275). Catalysed by acyl phosphate:glycerol-3-phosphate acyltransferase: Lbuc_1109.
  sn-Glycero-3-phosphoethanolamine => Ethanolamine + sn-Glycerol 3-phosphate. sn-Glycero-3-phosphoethanolamine + H2O <=> Ethanolamine + sn-Glycerol 3-phosphate (R01470, EC 3.1.4.46). Catalysed by glycerophosphoryl diester phosphodiesterase: Lbuc_0122, Lbuc_0130, Lbuc_0885, Lbuc_1162, Lbuc_2247.
  CDP-diacylglycerol => Phosphatidylglycerophosphate. CDP-diacylglycerol + sn-Glycerol 3-phosphate <=> CMP + Phosphatidylglycerophosphate (R01801, EC 2.7.8.5). Catalysed by CDP-diacylglycerol---glycerol-3-phosphate 3-phosphatidyltransferase: Lbuc_0910.
  Phosphatidylglycerophosphate => Phosphatidylglycerol. Phosphatidylglycerophosphate + H2O <=> Phosphatidylglycerol + Orthophosphate (R02029, EC 3.1.3.27). Catalysed by phosphatidylglycerophosphatase: Lbuc_1207.
  Phosphatidylglycerol => Cardiolipin. 2 Phosphatidylglycerol <=> Cardiolipin + Glycerol (R07390, EC 2.7.8.-). Catalysed by cardiolipin synthase A/B: Lbuc_2194.
